Glycerolipid metabolism in Lacticaseibacillus rhamnosus
Subsystem of Lactobacillus rhamnosus strain Lrh14 (Tjmoutinho/Lactobacillus), a genome-scale metabolic model of Lacticaseibacillus rhamnosus. It holds 3 reactions and 5 genes.
The model file names no subsystems; reactions are grouped by the subsystem or pathway that their identifiers have in BiGG, VMH, KEGG or MetaCyc, so a group may be only a fragment of its pathway.

1. glycerol:NAD+ 2-oxidoreductase (rxn00762_c), EC 1.1.1.6
   NAD + Glycerol <=> NADH + H+ + Glycerone  (cytosol)
   Genes: 47715_._167_._peg_._1434 or 47715_._167_._peg_._1434

2. ATP:glycerol 3-phosphotransferase (rxn00615_c), EC 2.7.1.30
   ATP + Glycerol <=> ADP + H+ + Glycerol-3-phosphate  (cytosol)
   Genes: 47715_._167_._peg_._1351 or 47715_._167_._peg_._2342

3. Glycerol:NAD+ oxidoreductase (rxn00763_c), EC 1.1.1.-, 1.1.1.1, 1.1.1.21
   NAD + Glycerol <=> NADH + H+ + D-Glyceraldehyde  (cytosol)
   Genes: 47715_._167_._peg_._2671 or 47715_._167_._peg_._791

Genes: 47715_._167_._peg_._1434, 47715_._167_._peg_._1351, 47715_._167_._peg_._2342, 47715_._167_._peg_._2671, 47715_._167_._peg_._791